A KEGG organism pathway
Organism: Streptococcus agalactiae 138spar (Prokaryotes > Bacteria > Bacilli > Streptococcus)
The steps and any description are KEGG's general ones. This genome's genes are matched to them by orthology.

## Reaction sequence 1
(1) Dimethylallyl diphosphate + Isopentenyl diphosphate => Geranyl diphosphate. Dimethylallyl diphosphate + Isopentenyl diphosphate <=> Diphosphate + Geranyl diphosphate (R01658, EC 2.5.1.1). Catalysed by geranylgeranyl diphosphate synthase, type II: DN94_02780.
(2) Geranyl diphosphate + Isopentenyl diphosphate => trans,trans-Farnesyl diphosphate. Geranyl diphosphate + Isopentenyl diphosphate <=> Diphosphate + trans,trans-Farnesyl diphosphate (R02003, EC 2.5.1.10). Catalysed by geranylgeranyl diphosphate synthase, type II: DN94_02780.
(3) trans,trans-Farnesyl diphosphate + Isopentenyl diphosphate => Geranylgeranyl diphosphate. trans,trans-Farnesyl diphosphate + Isopentenyl diphosphate <=> Diphosphate + Geranylgeranyl diphosphate (R02061, EC 2.5.1.29). Catalysed by geranylgeranyl diphosphate synthase, type II: DN94_02780.

## Reaction sequence 2 (genes listed for only part of it)
(1) Acetyl-CoA <=> Acetoacetyl-CoA. 2 Acetyl-CoA <=> CoA + Acetoacetyl-CoA (R00238, EC 2.3.1.9). Catalysed by acetyl-CoA C-acetyltransferase: DN94_02625.
(2) Acetoacetyl-CoA + Acetyl-CoA => (S)-3-Hydroxy-3-methylglutaryl-CoA. (S)-3-Hydroxy-3-methylglutaryl-CoA + CoA <=> Acetyl-CoA + H2O + Acetoacetyl-CoA (R01978, EC 2.3.3.10). Catalysed by hydroxymethylglutaryl-CoA synthase: DN94_05810.
(3) (S)-3-Hydroxy-3-methylglutaryl-CoA => (R)-Mevalonate. Reaction R02082. No gene is listed for this step.
(4) (R)-Mevalonate => (R)-5-Phosphomevalonate. ATP + (R)-Mevalonate <=> ADP + (R)-5-Phosphomevalonate (R02245, EC 2.7.1.36). Catalysed by mevalonate kinase: DN94_05860.
(5) (R)-5-Phosphomevalonate => (R)-5-Diphosphomevalonate. ATP + (R)-5-Phosphomevalonate <=> ADP + (R)-5-Diphosphomevalonate (R03245, EC 2.7.4.2). Catalysed by phosphomevalonate kinase: DN94_05850.
(6) (R)-5-Diphosphomevalonate => Isopentenyl diphosphate. ATP + (R)-5-Diphosphomevalonate <=> ADP + Orthophosphate + Isopentenyl diphosphate + CO2 (R01121, EC 4.1.1.33). Catalysed by diphosphomevalonate decarboxylase: DN94_05855.
(7) Isopentenyl diphosphate <=> Dimethylallyl diphosphate (R01123, EC 5.3.3.2). Catalysed by isopentenyl-diphosphate Delta-isomerase: DN94_05845.

## Further reactions
* (S)-3-Hydroxy-3-methylglutaryl-CoA <=> (R)-Mevalonate. (R)-Mevalonate + CoA + 2 NAD+ <=> (S)-3-Hydroxy-3-methylglutaryl-CoA + 2 NADH + 2 H+ (R02081, EC 1.1.1.88). Catalysed by hydroxymethylglutaryl-CoA reductase: DN94_05815.
* 2-C-Methyl-D-erythritol 4-phosphate => 4-(Cytidine 5'-diphospho)-2-C-methyl-D-erythritol. 2-C-Methyl-D-erythritol 4-phosphate + CTP <=> 4-(Cytidine 5'-diphospho)-2-C-methyl-D-erythritol + Diphosphate (R05633, EC 2.7.7.60). Catalysed by 2-C-methyl-D-erythritol 4-phosphate cytidylyltransferase: DN94_06305.
* trans,trans-Farnesyl diphosphate => di-trans,poly-cis-Undecaprenyl diphosphate. trans,trans-Farnesyl diphosphate + 8 Isopentenyl diphosphate <=> di-trans,poly-cis-Undecaprenyl diphosphate + 8 Diphosphate (R06447, EC 2.5.1.31). Catalysed by undecaprenyl diphosphate synthase: DN94_08380.

The pathway described above: Terpenoid backbone biosynthesis - Streptococcus agalactiae 138spar
KEGG pathway sagc00900
Class: Metabolism > Metabolism of terpenoids and polyketides

## Modules complete in this genome
* C10-C20 isoprenoid biosynthesis, bacteria (M00364)
